Biosynthesis of nucleotide sugars - Ferrimonas lipolytica
KEGG pathway fes01250
Organism: Ferrimonas lipolytica (Prokaryotes > Bacteria > other Gammaproteobacteria > Ferrimonas)
Genes are placed on KEGG's reference pathway by orthology. The organism may not use every step.
Class: Pathway map

UDP-MurNAc biosynthesis, Fru-6P => UDP-MurNAc (module M00995, complete in this genome):
1) D-Fructose 6-phosphate => D-Glucosamine 6-phosphate. L-Glutamine + D-Fructose 6-phosphate <=> L-Glutamate + D-Glucosamine 6-phosphate (R00768, EC 2.6.1.16). Catalysed by glutamine---fructose-6-phosphate transaminase (isomerizing): glmS (HER31_15835).
2) D-Glucosamine 6-phosphate => alpha-D-Glucosamine 1-phosphate. alpha-D-Glucosamine 1-phosphate <=> D-Glucosamine 6-phosphate (R02060, EC 5.4.2.10). Catalysed by phosphoglucosamine mutase: glmM (HER31_01790).
3) alpha-D-Glucosamine 1-phosphate => N-Acetyl-alpha-D-glucosamine 1-phosphate. Acetyl-CoA + alpha-D-Glucosamine 1-phosphate <=> CoA + N-Acetyl-alpha-D-glucosamine 1-phosphate (R05332, EC 2.3.1.157). Catalysed by bifunctional UDP-N-acetylglucosamine pyrophosphorylase / glucosamine-1-phosphate N-acetyltransferase: glmU (HER31_15820).
4) N-Acetyl-alpha-D-glucosamine 1-phosphate => UDP-N-acetyl-alpha-D-glucosamine. UTP + N-Acetyl-alpha-D-glucosamine 1-phosphate <=> Diphosphate + UDP-N-acetyl-alpha-D-glucosamine (R00416, EC 2.7.7.23). Catalysed by bifunctional UDP-N-acetylglucosamine pyrophosphorylase / glucosamine-1-phosphate N-acetyltransferase: glmU.
5) UDP-N-acetyl-alpha-D-glucosamine => UDP-N-acetyl-3-(1-carboxyvinyl)-D-glucosamine. Phosphoenolpyruvate + UDP-N-acetyl-alpha-D-glucosamine <=> UDP-N-acetyl-3-(1-carboxyvinyl)-D-glucosamine + Orthophosphate (R00660, EC 2.5.1.7). Catalysed by UDP-N-acetylglucosamine 1-carboxyvinyltransferase: murA (HER31_13845).
6) UDP-N-acetyl-3-(1-carboxyvinyl)-D-glucosamine => UDP-N-acetylmuramate. UDP-N-acetylmuramate + NAD+ <=> UDP-N-acetyl-3-(1-carboxyvinyl)-D-glucosamine + NADH + H+ (R03191, EC 1.3.1.98). Catalysed by UDP-N-acetylmuramate dehydrogenase: murB (HER31_16895). Alternatively: UDP-N-acetylmuramate + NADP+ <=> UDP-N-acetyl-3-(1-carboxyvinyl)-D-glucosamine + NADPH + H+ (R03192, EC 1.3.1.98). Catalysed by UDP-N-acetylmuramate dehydrogenase: murB.

ADP-LDmanHep biosynthesis, sedoheptulose-7P => ADP-LDmanHep (module M00064, complete in this genome):
1) Sedoheptulose 7-phosphate <=> D-glycero-beta-D-manno-Heptose 7-phosphate (R05645, EC 5.3.1.28). Catalysed by D-sedoheptulose 7-phosphate isomerase: lpcA (HER31_16490), HER31_17420.
2) D-glycero-beta-D-manno-Heptose 7-phosphate => D-glycero-beta-D-manno-Heptose 1,7-bisphosphate. ATP + D-glycero-beta-D-manno-Heptose 7-phosphate <=> ADP + D-glycero-beta-D-manno-Heptose 1,7-bisphosphate (R05646, EC 2.7.1.167). Catalysed by D-beta-D-heptose 7-phosphate kinase / D-beta-D-heptose 1-phosphate adenosyltransferase: hldE (HER31_13035).
3) D-glycero-beta-D-manno-Heptose 1,7-bisphosphate => D-glycero-beta-D-manno-Heptose 1-phosphate. D-glycero-beta-D-manno-Heptose 1,7-bisphosphate + H2O <=> D-glycero-beta-D-manno-Heptose 1-phosphate + Orthophosphate (R05647, EC 3.1.3.82). Catalysed by D-glycero-D-manno-heptose 1,7-bisphosphate phosphatase: gmhB (HER31_08170).
4) D-glycero-beta-D-manno-Heptose 1-phosphate => ADP-D-glycero-beta-D-manno-heptose. ATP + D-glycero-beta-D-manno-Heptose 1-phosphate <=> Diphosphate + ADP-D-glycero-beta-D-manno-heptose (R05644, EC 2.7.7.70). Catalysed by D-beta-D-heptose 7-phosphate kinase / D-beta-D-heptose 1-phosphate adenosyltransferase: hldE.
5) ADP-D-glycero-beta-D-manno-heptose <=> ADP-L-glycero-beta-D-manno-heptose (R05176, EC 5.1.3.20). Catalysed by ADP-L-glycero-D-manno-heptose 6-epimerase: rfaD (HER31_16445).

CMP-KDO biosynthesis, ribulose-5P => CMP-KDO (module M00063, complete in this genome):
1) D-Ribulose 5-phosphate => D-Arabinose 5-phosphate. D-Arabinose 5-phosphate <=> D-Ribulose 5-phosphate (R01530, EC 5.3.1.13). Catalysed by arabinose-5-phosphate isomerase: HER31_13885.
2) D-Arabinose 5-phosphate => 3-Deoxy-D-manno-octulosonate 8-phosphate. 3-Deoxy-D-manno-octulosonate 8-phosphate + Orthophosphate <=> Phosphoenolpyruvate + D-Arabinose 5-phosphate + H2O (R03254, EC 2.5.1.55). Catalysed by 2-dehydro-3-deoxyphosphooctonate aldolase (KDO 8-P synthase): kdsA (HER31_09405).
3) 3-Deoxy-D-manno-octulosonate 8-phosphate => 3-Deoxy-D-manno-octulosonate. 3-Deoxy-D-manno-octulosonate 8-phosphate + H2O <=> 3-Deoxy-D-manno-octulosonate + Orthophosphate (R03350, EC 3.1.3.45). Catalysed by 3-deoxy-D-manno-octulosonate 8-phosphate phosphatase (KDO 8-P phosphatase): kdsC (HER31_13890).
4) 3-Deoxy-D-manno-octulosonate => CMP-3-deoxy-D-manno-octulosonate. CTP + 3-Deoxy-D-manno-octulosonate <=> Diphosphate + CMP-3-deoxy-D-manno-octulosonate (R03351, EC 2.7.7.38). Catalysed by 3-deoxy-manno-octulosonate cytidylyltransferase (CMP-KDO synthetase): kdsB (HER31_03285).

UDP-MurNAc biosynthesis, anhMurNAc => UDP-MurNAc (module M00996, complete in this genome):
1) 1,6-Anhydro-N-acetyl-beta-muramate => N-Acetylmuramic acid 6-phosphate. ATP + 1,6-Anhydro-N-acetyl-beta-muramate + H2O <=> ADP + N-Acetylmuramic acid 6-phosphate (R12755, EC 2.7.1.170). Catalysed by anhydro-N-acetylmuramic acid kinase: HER31_12375.
2) N-Acetylmuramic acid 6-phosphate => N-Acetylmuramate. N-Acetylmuramic acid 6-phosphate + H2O <=> N-Acetylmuramate + Orthophosphate (R11785, EC 3.1.3.105). Catalysed by N-acetyl-D-muramate 6-phosphate phosphatase: HER31_06890.
3) N-Acetylmuramate => N-Acetylmuramic acid alpha-1-phosphate. N-Acetylmuramate + ATP <=> N-Acetylmuramic acid alpha-1-phosphate + ADP (R11024, EC 2.7.1.221). Catalysed by N-acetylmuramate 1-kinase: HER31_13495.
4) N-Acetylmuramic acid alpha-1-phosphate => UDP-N-acetylmuramate. N-Acetylmuramic acid alpha-1-phosphate + UTP <=> UDP-N-acetylmuramate + Diphosphate (R11025, EC 2.7.7.99). Catalysed by N-acetyl-alpha-D-muramate 1-phosphate uridylyltransferase: HER31_13490.

UDP-GlcA/GalA biosynthesis, UDP-Glc => UDP-GlcA => UDP-GalA (module M00999, complete in this genome):
1) UDP-glucose => UDP-glucuronate. UDP-glucose + H2O + 2 NAD+ <=> UDP-glucuronate + 2 NADH + 2 H+ (R00286, EC 1.1.1.22). Catalysed by UDPglucose 6-dehydrogenase: HER31_10845.
2) UDP-glucuronate <=> UDP-D-galacturonate (R01385, EC 5.1.3.6). Catalysed by UDP-glucuronate 4-epimerase: HER31_16515.

UDP-ManNAcA biosynthesis, UDP-GlcNAc => UDP-ManNAcA (module M01014, complete in this genome):
1) UDP-N-acetyl-alpha-D-glucosamine <=> UDP-N-acetyl-D-mannosamine (R00420, EC 5.1.3.14). Catalysed by UDP-N-acetylglucosamine 2-epimerase (non-hydrolysing): wecB (HER31_10785).
2) UDP-N-acetyl-D-mannosamine => UDP-N-acetyl-D-mannosaminouronate. UDP-N-acetyl-D-mannosamine + 2 NAD+ + H2O <=> UDP-N-acetyl-D-mannosaminouronate + 2 NADH + 2 H+ (R03317, EC 1.1.1.336). Catalysed by UDP-N-acetyl-D-mannosaminuronic acid dehydrogenase: wecC (HER31_10780).

UDP-Glc biosynthesis, Glc => UDP-Glc (module M00549, partly present):
1) alpha-D-Glucose => alpha-D-Glucose 6-phosphate. Reaction R01786 or R02189. No gene is listed for this step.
2) alpha-D-Glucose 6-phosphate => D-Glucose 1-phosphate. D-Glucose 1-phosphate <=> alpha-D-Glucose 6-phosphate (R00959, EC 5.4.2.2). Catalysed by phosphoglucomutase: HER31_04175.
3) D-Glucose 1-phosphate => UDP-glucose. UTP + D-Glucose 1-phosphate <=> Diphosphate + UDP-glucose (R00289, EC 2.7.7.9). Catalysed by UTP--glucose-1-phosphate uridylyltransferase: galU (HER31_09675).

CMP-Neu5Ac biosynthesis, bacteria, UDP-GlcNAc => CMP-Neu5Ac (module M00922, partly present):
1) UDP-N-acetyl-alpha-D-glucosamine => N-Acetyl-D-mannosamine. UDP-N-acetyl-alpha-D-glucosamine + H2O <=> N-Acetyl-D-mannosamine + UDP (R00414, EC 3.2.1.183). Catalysed by UDP-N-acetylglucosamine 2-epimerase (hydrolysing): neuC (HER31_10790).
2) N-Acetyl-D-mannosamine => N-Acetylneuraminate. N-Acetylneuraminate + Orthophosphate <=> N-Acetyl-D-mannosamine + Phosphoenolpyruvate + H2O (R01804, EC 2.5.1.56). Catalysed by N-acetylneuraminate synthase: HER31_10795.
3) N-Acetylneuraminate <=> CMP-N-acetylneuraminate. Reaction R01117. No gene is listed for this step.

GDP-DDmanHep biosynthesis, sedoheptulose-7P => GDP-DDmanHep (module M01028, partly present):
1) Sedoheptulose 7-phosphate <=> D-glycero-alpha-D-manno-Heptose 7-phosphate (R09769, EC 5.3.1.28). Catalysed by D-sedoheptulose 7-phosphate isomerase: lpcA, HER31_17420.
2) D-glycero-alpha-D-manno-Heptose 7-phosphate => D-glycero-alpha-D-manno-Heptose 1,7-bisphosphate. Reaction R09770. No gene is listed for this step.
3) D-glycero-alpha-D-manno-Heptose 1,7-bisphosphate => D-glycero-alpha-D-manno-Heptose 1-phosphate. D-glycero-alpha-D-manno-Heptose 1,7-bisphosphate + H2O <=> D-glycero-alpha-D-manno-Heptose 1-phosphate + Orthophosphate (R09771, EC 3.1.3.83). Catalysed by D-glycero-D-manno-heptose 1,7-bisphosphate phosphatase: gmhB.
4) D-glycero-alpha-D-manno-Heptose 1-phosphate => GDP-D-glycero-alpha-D-manno-heptose. Reaction R09772. No gene is listed for this step.

GDP-Man biosynthesis, Man => GDP-Man (module M01015, partly present):
1) D-Mannose => D-Mannose 6-phosphate. Reaction R01326. No gene is listed for this step.
2) D-Mannose 6-phosphate <=> D-Mannose 1-phosphate (R01818, EC 5.4.2.8). Catalysed by phosphomannomutase: HER31_17045.
3) D-Mannose 1-phosphate => GDP-mannose. GTP + D-Mannose 1-phosphate <=> Diphosphate + GDP-mannose (R00885, EC 2.7.7.13). Catalysed by mannose-1-phosphate guanylyltransferase: HER31_17040.

Further reactions:
  N-Acetyl-D-mannosamine 6-phosphate => N-Acetylneuraminate 9-phosphate. N-Acetylneuraminate 9-phosphate + Orthophosphate <=> N-Acetyl-D-mannosamine 6-phosphate + Phosphoenolpyruvate + H2O (R04435, EC 2.5.1.56). Catalysed by N-acetylneuraminate synthase: HER31_10795.
  N,N'-Diacetyllegionaminate => CMP-N,N'-diacetyllegionaminate. CTP + N,N'-Diacetyllegionaminate <=> CMP-N,N'-diacetyllegionaminate + Diphosphate (R10182, EC 2.7.7.82). Catalysed by CMP-N,N'-diacetyllegionaminic acid synthase: HER31_10800.
  UDP-glucose <=> UDP-alpha-D-galactose (R00291, EC 5.1.3.2). Catalysed by UDP-glucose 4-epimerase: galE (HER31_10705), HER31_18365.
  alpha-D-Glucose 6-phosphate <=> D-Fructose 6-phosphate (R13199, EC 5.3.1.9). Catalysed by glucose-6-phosphate isomerase: pgi (HER31_00360).
  N-Acetyl-D-glucosamine => N-Acetyl-alpha-D-glucosamine 1-phosphate. N-Acetyl-D-glucosamine + ATP <=> N-Acetyl-alpha-D-glucosamine 1-phosphate + ADP (R08968, EC 2.7.1.162, 2.7.1.-). Catalysed by N-acetylmuramate 1-kinase: HER31_13495.
  D-Fructose => D-Fructose 6-phosphate. ATP + D-Fructose <=> ADP + D-Fructose 6-phosphate (R00760, EC 2.7.1.4). Catalysed by fructokinase: HER31_01795.

Modules complete in this genome:
  CMP-KDO biosynthesis, ribulose-5P => CMP-KDO (M00063)
  ADP-LDmanHep biosynthesis, sedoheptulose-7P => ADP-LDmanHep (M00064)
  UDP-GlcNAc biosynthesis, prokaryotes, Fru-6P => UDP-GlcNAc (M00909)
  UDP-MurNAc biosynthesis, Fru-6P => UDP-MurNAc (M00995)
  UDP-GlcA/GalA biosynthesis, UDP-Glc => UDP-GlcA => UDP-GalA (M00999)
  UDP-ManNAcA biosynthesis, UDP-GlcNAc => UDP-ManNAcA (M01014)
  UDP-MurNAc biosynthesis, anhMurNAc => UDP-MurNAc (M00996)
